v4.1.2 (Halion1/dFBA-Y.lipo): Nicotinate and nicotinamide metabolism
Organism: Yarrowia lipolytica
30 reactions and 20 genes.

reaction | equation | compartment | EC | gene rule | PMID
y000076: 5'-nucleotidase (CMP) | CMP + H2O → cytidine + phosphate | cytoplasm | 3.1.3.- | YALI0F26785g | 11934891, 23670538
y000077: 5'-nucleotidase (IMP) | H2O + IMP → inosine + phosphate | cytoplasm | 3.1.3.99 | YALI0E11913g | 12735798
y000951: inosine phosphorylase | inosine + phosphate ⇌ alpha-D-ribose 1-phosphate + hypoxanthine | cytoplasm | 2.4.2.1 | YALI0F30129g | 23670538
y000949: guanosine phosphorylase | guanosine + phosphate ⇌ alpha-D-ribose 1-phosphate + guanine | cytoplasm | 2.4.2.1 | YALI0F30129g | 23670538
y200010: purine-nucleoside phosphorylase (nicotinate) | phosphate + nicotinate D-ribonucleoside ⇌ alpha-D-ribose 1-phosphate + H+ + nicotinate | cytoplasm | 2.4.2.1 | YALI0F30129g | -
y000774: NAPRtase | H+ + nicotinate + PRPP → diphosphate + nicotinic acid D-ribonucleotide | cytoplasm | 6.3.4.21 | YALI0B00220g | -
y000785: nicotinate-nucleotide adenylyltransferase | ATP + H+ + nicotinic acid D-ribonucleotide → deamido-NAD(+) + diphosphate | cytoplasm | 2.7.7.1, 2.7.7.18 | YALI0E25652g | 15078171
y000768: NAD synthase | ATP + deamido-NAD(+) + H2O + L-glutamine → AMP + diphosphate + H+ + L-glutamate + NAD | cytoplasm | 6.3.5.1 | YALI0A20108g | 12771147
y000078: 5'-nucleotidase (UMP) | H2O + UMP → phosphate + uridine | cytoplasm | 3.1.3.- | YALI0F26785g | 11934891, 23670538
y004045: uridine hydrolase | H2O + uridine → D-ribose + uracil | cytoplasm | 3.2.2.3 | YALI0F03597g | 23670538
y000764: NAD diphosphatase | H2O + NAD → AMP + 2 H+ + NMN | peroxisome | 3.6.1.22 | YALI0F08283g | -
y000765: NAD kinase | ATP + NAD → ADP + H+ + NADP(+) | cytoplasm | 2.7.1.23, 2.7.1.86 | YALI0E23991g or YALI0E27874g | 15978040
y001023: succinate-semialdehyde dehydrogenase (NADP) | H2O + NADP(+) + succinic semialdehyde → 2 H+ + NADPH + succinate | cytoplasm | 1.2.1.16 | YALI0F26191g | 11031268
y000766: NAD kinase | ATP + NAD → ADP + H+ + NADP(+) | mitochondrion | 2.7.1.23, 2.7.1.86 | YALI0E17963g or YALI0E23991g or YALI0E27874g | 15978040
y000767: NAD nucleosidase nuclear | H2O + NAD → ADP-ribose + H+ + nicotinamide | nucleus | 3.5.1.- | YALI0C23034g or YALI0F11583g | 17482543
y000769: NAD synthase | ATP + deamido-NAD(+) + H2O + L-glutamine ⇌ AMP + diphosphate + H+ + L-glutamate + NAD | nucleus | 6.3.5.1 | YALI0A20108g | 12771147
y000771: NADH kinase | ATP + NADH → ADP + H+ + NADPH | cytoplasm | 2.7.1.23, 2.7.1.86 | YALI0E23991g or YALI0E27874g | 15978040
y000772: NADH kinase mitochondrial | ATP + NADH → ADP + H+ + NADPH | mitochondrion | 2.7.1.23, 2.7.1.86 | YALI0E17963g or YALI0E23991g or YALI0E27874g | 15978040
y000775: NAPRtase | H+ + nicotinate + PRPP → diphosphate + nicotinic acid D-ribonucleotide | mitochondrion | 6.3.4.21 | YALI0B00220g | -
y000784: nicotinamide-nucleotide adenylyltransferase | ATP + H+ + NMN → diphosphate + NAD | nucleus | 2.7.7.1, 2.7.7.18 | YALI0E25652g | 15078171
y000786: nicotinate-nucleotide diphosphorylase (carboxylating) | 2 H+ + PRPP + quinolinate → carbon dioxide + diphosphate + nicotinic acid D-ribonucleotide | cytoplasm | 2.4.2.19 | YALI0E07073g | -
y000787: nicotinate-nucleotide diphosphorylase (carboxylating) | 2 H+ + PRPP + quinolinate → carbon dioxide + diphosphate + nicotinic acid D-ribonucleotide | mitochondrion | 2.4.2.19 | YALI0E07073g | -
y000950: guanosine phosphorylase | guanosine + phosphate ⇌ alpha-D-ribose 1-phosphate + guanine | mitochondrion | 2.4.2.1 | YALI0F30129g | 23670538
y000781: nicotinamidase | H2O + nicotinamide → ammonium + nicotinate | cytoplasm | 3.5.1.19 | YALI0A21153g | -
y000783: nicotinamide-nucleotide adenylyltransferase | ATP + H+ + NMN → diphosphate + NAD | cytoplasm | 2.7.7.1, 2.7.7.18 | YALI0E25652g | 15078171
y000943: purine-nucleoside phosphorylase | nicotinamide ribose + phosphate → alpha-D-ribose 1-phosphate + H+ + nicotinamide | cytoplasm | 2.4.2.1, 2.4.2.28, 3.2.2.3 | YALI0F03597g and YALI0B13420g and YALI0F30129g | 17482543
y000983: ribosylnicotinamide kinase | ATP + nicotinamide ribose → ADP + H+ + NMN | cytoplasm | 2.7.1.173, 2.7.1.22 | YALI0B14729g | 15137942
y200011: nucleotidase (NMN) | H2O + NMN → nicotinamide ribose + phosphate | cytoplasm | 3.1.3.5 | YALI0A08217g or YALI0C19866g | -
y200012: nucleotidase (nicotinate D-ribonucleotide) | H2O + nicotinate D-ribonucleotide → phosphate + nicotinate D-ribonucleoside | cytoplasm | 3.1.3.5 | YALI0A08217g or YALI0C19866g | -
y200013: nicotinate riboside kinase | ATP + nicotinate D-ribonucleoside → ADP + H+ + nicotinate D-ribonucleotide | cytoplasm | 2.7.1.22 | YALI0B14729g | -